reduced_model_S15 (LewisLabUCSD/iCHO3K): GLUTAMATE METABOLISM
Organism: an organism or community that the file does not name
8 reactions and 11 genes.

1. glutaminase (mitochondrial) (GLUNm), EC 1.4.1.13, 1.4.7.1, 3.5.1.2
   h2o + l-glutamine => ammonium + l-glutamate(1-)  (mitochondrion)
   Genes: Gls or Gls2

2. glutamate dehydrogenase (NAD) (mitochondrial) (GLUDxm)
   h2o + l-glutamate(1-) + NAD+ <=> ammonium + H+ + 2-oxoglutarate + NADH  (mitochondrion)
   Genes: Glud1

3. glutamate dehydrogenase (NADP), mitochondrial (GLUDym), EC 1.4.1.13, 1.4.1.3, 1.4.1.4
   h2o + l-glutamate(1-) + NADP+ <=> ammonium + H+ + 2-oxoglutarate + NADPH  (mitochondrion)
   Genes: Glud1

4. glutathione oxidoreductase (GTHO)
   H+ + NADPH + oxidized glutathione => 2 reduced glutathione + NADP+  (cytosol)
   Genes: Gsr

5. glutathione oxidoreductase (GTHOm), EC 1.8.1.7
   H+ + NADPH + oxidized glutathione => NADP+ + 2 reduced glutathione  (mitochondrion)
   Genes: Gsr

6. 4-Aminobutyraldehyde:NAD+ oxidoreductase Urea cycle and metabolism of amino groups EC:1.2.1.3 (r0464)
   h2o + NADP+ + 4-aminobutanal <=> 2 H+ + NADPH + 4-aminobutanoate  (mitochondrion)
   Genes: LOC100757658 or Aldh2 or Aldh1b1 or Aldh9a1 or Aldh7a1

7. glutamine synthetase (GLNS), EC 6.3.1.2
   atp c10h12n5o13p3 + ammonium + l-glutamate(1-) => H+ + l-glutamine + phosphate + adp c10h12n5o10p2  (cytosol)
   Genes: Glul or LOC100689337

8. glutaminase (GLUN), EC 1.4.1.13, 1.4.7.1, 3.5.1.2
   h2o + l-glutamine => ammonium + l-glutamate(1-)  (cytosol)
   Genes: Gls

Genes: Glul, LOC100689337, Glud1, Gls, Gls2, Gsr, LOC100757658, Aldh2, Aldh1b1, Aldh9a1, Aldh7a1